One subsystem of 203275.8 (emmamglass/ProbioticsAndWomensHealth), a genome-scale metabolic model of Tannerella forsythia 92A2: 4 reactions and 4 genes.
The model file names no subsystems; reactions are grouped by the subsystem or pathway that their identifiers have in BiGG, VMH, KEGG or MetaCyc, so a group may be only a fragment of its pathway.
Gene identifiers with a prefix, such as tfo:BFO_1448, appear to be sequence matches in KEGG and can belong to other species.

1. Glutamate Racemase, EC 5.1.1.3
   L-Glutamate ⇌ D-Glutamate  (cytosol)
   Genes: tfo:BFO_1448

2. UDP-N-acetylmuramoyl-L-alanine:D-glutamate ligase(ADP-forming), EC 6.3.2.9
   UDP-N-acetylmuramoyl-L-alanine + ATP + D-Glutamate → UDP-N-acetylmuramoyl-L-alanyl-D-glutamate + ADP + Phosphate + H+  (cytosol)
   Genes: tfo:BFO_0403

3. D-Glutamine amidohydrolase, EC 3.5.1.2, 3.5.1.35, 3.5.1.38
   D-Glutamine + H2O → NH3 + D-Glutamate  (cytosol)
   Genes: tfo:BFO_1625

4. UDP-N-acetylmuramate:L-alanine ligase (ADP-forming), EC 6.3.2.8
   UDP-MurNAc + ATP + L-Alanine → UDP-N-acetylmuramoyl-L-alanine + ADP + Phosphate + H+  (cytosol)
   Genes: tfo:BFO_0400

Genes: tfo:BFO_1448, tfo:BFO_1625, tfo:BFO_0400, tfo:BFO_0403

Subsystem: D-Glutamine and D-glutamate metabolism